One subsystem of 1496.3071.PATRIC.KEGGprot.bhi (csbl/cdifficile_diet_interactions), a genome-scale metabolic model of an organism or community that the file does not name: 8 reactions and 16 genes.
The model file names no subsystems; reactions are grouped by the subsystem or pathway that their identifiers have in BiGG, VMH, KEGG or MetaCyc, so a group may be only a fragment of its pathway.
Gene identifiers with a prefix, such as cdf:CD630_30030, appear to be sequence matches in KEGG and can belong to other species.

1. D-Altronate Hydro-Lyase (2-Dehydro-3-Deoxy-D-Gluconate-Forming), EC 4.2.1.7
   D-Altronate => H2O + 2-keto-3-deoxygluconate  (cytosol)
   Genes: cdf:CD630_30030 or cdf:CD630_28720 or cdf:CD630_30020 or cdf:CD630_28710

2. 2,3-cis-polyol(DPN) dehydrogenase (C3-5), EC 1.1.1.9
   Xylitol + NAD <=> D-Lyxulose + NADH + H+  (cytosol)
   Genes: cdf:CD630_22790 or cdf:CD630_04900 or cdf:CD630_23230 or cdf:CD630_23240

3. Xylulokinase, EC 2.7.1.17
   ATP + D-Lyxulose <=> D-Xylulose5-phosphate + ADP + H+  (cytosol)
   Genes: cdf:CD630_30650

4. L-ribulose-5-phosphate 4-epimerase, EC 5.1.3.4
   L-ribulose-5-phosphate <=> D-Xylulose5-phosphate  (cytosol)
   Genes: cdc:CD196_2133

5. D-xylose aldose-ketose-isomerase, EC 5.3.1.5
   alpha-D-Xylose <=> D-Lyxulose  (cytosol)
   Genes: cdf:CD630_30640

6. 2-Dehydro-3-Deoxy-D-Pentonate Glycolaldehyde-Lyase (Pyruvate-Forming), EC 4.1.2.28
   2-Dehydro-3-deoxy-D-xylonate <=> Pyruvate + Glycolaldehyde  (cytosol)
   Genes: lrs:PX52LOC_00995 or cdf:CD630_30000

7. GALU, EC 2.7.7.9
   UTP + Glucose-1-phosphate <=> PPi + UDP-glucose  (cytosol)
   Genes: cdf:CD630_27150 or cdf:CD630_34880

8. 2,5-dioxopentanoate:NADP+ 5-oxidoreductase, EC 1.2.1.26, 1.2.1.3
   2,5-Dioxopentanoate + H2O + NADP <=> NADPH + 2-Oxoglutarate + 2 H+  (cytosol)
   Genes: cdf:CD630_22060

Genes: cdf:CD630_30030, cdf:CD630_28720, cdf:CD630_30020, cdf:CD630_28710, cdf:CD630_22790, cdf:CD630_04900, cdf:CD630_23230, cdf:CD630_23240, cdf:CD630_30650, cdf:CD630_30640, lrs:PX52LOC_00995, cdf:CD630_30000, cdc:CD196_2133, cdf:CD630_27150, cdf:CD630_34880, cdf:CD630_22060

Subsystem: Pentose and glucuronate interconversions